# Pyrimidine metabolism - Streptococcus pyogenes MGAS315 (serotype M3)
KEGG pathway spg00240
Organism: Streptococcus pyogenes MGAS315 (serotype M3) (Prokaryotes > Bacteria > Bacilli > Streptococcus)
Derived from the reference map by orthology, which does not show that the pathway is active here.
Class: Metabolism > Nucleotide metabolism

De novo pyrimidine biosynthesis, glutamine (+ PRPP) => UMP (module M00051, partly present)
1) L-Glutamine => Carbamoyl phosphate. 2 ATP + L-Glutamine + HCO3- + H2O <=> 2 ADP + Orthophosphate + L-Glutamate + Carbamoyl phosphate (R00575, EC 6.3.5.5). Catalysed by carbamoyl-phosphate synthase large subunit: carB (SpyM3_0562); carbamoyl-phosphate synthase small subunit: carA (SpyM3_0561).
2) Carbamoyl phosphate => N-Carbamoyl-L-aspartate. Carbamoyl phosphate + L-Aspartate <=> Orthophosphate + N-Carbamoyl-L-aspartate (R01397, EC 2.1.3.2). Catalysed by aspartate carbamoyltransferase catalytic subunit: pyrB (SpyM3_0560).
3) N-Carbamoyl-L-aspartate <=> (S)-Dihydroorotate. (S)-Dihydroorotate + H2O <=> N-Carbamoyl-L-aspartate (R01993, EC 3.5.2.3). Catalysed by dihydroorotase: pyrC (SpyM3_0622).
4) (S)-Dihydroorotate <=> Orotate. (S)-Dihydroorotate + Fumarate <=> Orotate + Succinate (R01867, EC 1.3.98.1). Catalysed by dihydroorotate dehydrogenase (fumarate): pyrD (SpyM3_1091).
5) Orotate + 5-Phospho-alpha-D-ribose 1-diphosphate <=> Orotidine 5'-phosphate. Orotidine 5'-phosphate + Diphosphate <=> Orotate + 5-Phospho-alpha-D-ribose 1-diphosphate (R01870, EC 2.4.2.10). Catalysed by orotate phosphoribosyltransferase: pyrE (SpyM3_0617).
6) Orotidine 5'-phosphate => UMP. Orotidine 5'-phosphate <=> UMP + CO2 (R00965, EC 4.1.1.23). Catalysed by orotidine-5'-phosphate decarboxylase: pyrF (SpyM3_0616).

Pyrimidine deoxyribonucleotide biosynthesis, UDP => dTTP (module M00938, partly present)
1) UDP => dUDP. dUDP + Thioredoxin disulfide + H2O <=> Thioredoxin + UDP (R02018, EC 1.17.4.1). Catalysed by ribonucleoside-diphosphate reductase alpha chain: nrdE.2 (SpyM3_0303), nrdE.1 (SpyM3_1049); ribonucleoside-diphosphate reductase beta chain: nrdF.2 (SpyM3_0301), nrdF.1 (SpyM3_1050).
2) dUDP <=> dUTP. Reaction R02331. No gene is listed for this step.
3) dUTP => dUMP. dUTP + H2O <=> dUMP + Diphosphate (R02100, EC 3.6.1.23). Catalysed by dUTP diphosphatase: dut (SpyM3_0166).
4) dUMP => dTMP. dUMP + 5,10-Methylenetetrahydrofolate <=> Dihydrofolate + dTMP (R02101, EC 2.1.1.45). Catalysed by thymidylate synthase: thyA (SpyM3_0601).
5) dTMP => dTDP. ATP + dTMP <=> ADP + dTDP (R02094, EC 2.7.4.9). Catalysed by dTMP kinase: tmk (SpyM3_0289).
6) dTDP <=> dTTP. Reaction R02093. No gene is listed for this step.

Pyrimidine ribonucleotide biosynthesis, UMP => UDP/UTP,CDP/CTP (module M00052, partly present)
1) UMP <=> UDP. ATP + UMP <=> ADP + UDP (R00158, EC 2.7.4.22). Catalysed by uridylate kinase: pyrH (SpyM3_0326).
2) UDP <=> UTP. Reaction R00156. No gene is listed for this step.
3) UTP => CTP. ATP + UTP + Ammonia <=> ADP + Orthophosphate + CTP (R00571, EC 6.3.4.2). Catalysed by CTP synthase: pyrG (SpyM3_1632). Alternatively: ATP + UTP + L-Glutamine + H2O <=> ADP + Orthophosphate + CTP + L-Glutamate (R00573, EC 6.3.4.2). Catalysed by CTP synthase: pyrG.
4) CTP <=> CDP. Reaction R00570. No gene is listed for this step.

Further reactions
Uracil => UMP. UMP + Diphosphate <=> Uracil + 5-Phospho-alpha-D-ribose 1-diphosphate (R00966, EC 2.4.2.9). Catalysed by uracil phosphoribosyltransferase: upp (SpyM3_0286); pyrimidine operon attenuation protein / uracil phosphoribosyltransferase: pyrR (SpyM3_0558).
Uridine => UMP. ATP + Uridine <=> ADP + UMP (R00964, EC 2.7.1.48). Catalysed by uridine kinase: udk (SpyM3_1042).
Uridine => UMP. UTP + Uridine <=> UDP + UMP (R00967). Catalysed by uridine kinase: udk.
Uridine => UMP. GTP + Uridine <=> GDP + UMP (R00968, EC 2.7.1.48). Catalysed by uridine kinase: udk.
Uridine => UMP. ITP + Uridine <=> IDP + UMP (R00970). Catalysed by uridine kinase: udk.
Uridine <=> Uracil. Uridine + Orthophosphate <=> Uracil + alpha-D-Ribose 1-phosphate (R01876, EC 2.4.2.3). Catalysed by uridine phosphorylase: udp (SpyM3_1613).
Uridine => UMP. dGTP + Uridine <=> dGDP + UMP (R01880). Catalysed by uridine kinase: udk.
Uridine => UMP. dTTP + Uridine <=> dTDP + UMP (R02097). Catalysed by uridine kinase: udk.
Uridine => UMP. dCTP + Uridine <=> dCDP + UMP (R02327). Catalysed by uridine kinase: udk.
Uridine => UMP. dUTP + Uridine <=> dUDP + UMP (R02332). Catalysed by uridine kinase: udk.
dUMP => dUDP. ATP + dUMP <=> ADP + dUDP (R02098, EC 2.7.4.9). Catalysed by dTMP kinase: tmk.
Deoxyuridine => dUMP. ATP + Deoxyuridine <=> ADP + dUMP (R02099, EC 2.7.1.21). Catalysed by thymidine kinase: tdk (SpyM3_0798).
Deoxyuridine <=> Uracil. Deoxyuridine + Orthophosphate <=> Uracil + 2-Deoxy-D-ribose 1-phosphate (R02484, EC 2.4.2.3). Catalysed by uridine phosphorylase: udp.
Thymidine => dTMP. ATP + Thymidine <=> ADP + dTMP (R01567, EC 2.7.1.21). Catalysed by thymidine kinase: tdk.
UTP => dUTP. UTP + Formate <=> dUTP + CO2 + H2O (R11635, EC 1.1.98.6). Catalysed by ribonucleoside-triphosphate reductase (formate): nrdD (SpyM3_1794).
Cytidine => CMP. ATP + Cytidine <=> ADP + CMP (R00513, EC 2.7.1.48). Catalysed by uridine kinase: udk.
Cytidine => CMP. UTP + Cytidine <=> UDP + CMP (R00516). Catalysed by uridine kinase: udk.
CMP <=> CDP. ATP + CMP <=> ADP + CDP (R00512, EC 2.7.4.25). Catalysed by CMP/dCMP kinase: cmk (SpyM3_0537).
CDP => dCDP. dCDP + Thioredoxin disulfide + H2O <=> Thioredoxin + CDP (R02024, EC 1.17.4.1). Catalysed by ribonucleoside-diphosphate reductase alpha chain: nrdE.2, nrdE.1; ribonucleoside-diphosphate reductase beta chain: nrdF.2, nrdF.1.
dCMP => dUMP. dCMP + H2O <=> dUMP + Ammonia (R01663, EC 3.5.4.12). Catalysed by dCMP deaminase: comEB (SpyM3_1575).
dCMP <=> dCDP. ATP + dCMP <=> ADP + dCDP (R01665, EC 2.7.4.25). Catalysed by CMP/dCMP kinase: cmk.
Deoxycytidine => Deoxyuridine. Deoxycytidine + H2O <=> Deoxyuridine + Ammonia (R02485, EC 3.5.4.5). Catalysed by cytidine deaminase: cdd (SpyM3_0869).
Cytidine => CMP. GTP + Cytidine <=> GDP + CMP (R00517, EC 2.7.1.48). Catalysed by uridine kinase: udk.
Cytidine => CMP. dATP + Cytidine <=> dADP + CMP (R01548). Catalysed by uridine kinase: udk.
Cytidine => Uridine. Cytidine + H2O <=> Uridine + Ammonia (R01878, EC 3.5.4.5). Catalysed by cytidine deaminase: cdd.
Cytidine => CMP. dGTP + Cytidine <=> dGDP + CMP (R02091). Catalysed by uridine kinase: udk.
Cytidine => CMP. dCTP + Cytidine <=> dCDP + CMP (R02371). Catalysed by uridine kinase: udk.
Cytidine => CMP. dUTP + Cytidine <=> dUDP + CMP (R02372). Catalysed by uridine kinase: udk.
CTP => dCTP. CTP + Formate <=> dCTP + CO2 + H2O (R11636, EC 1.1.98.6). Catalysed by ribonucleoside-triphosphate reductase (formate): nrdD.

Compounds on the reference map, across all species
UDP; DNA; RNA; CMP; CTP; L-Glutamine; UTP; Urea; beta-Alanine; UMP; Uracil; CDP; 5-Phospho-alpha-D-ribose 1-diphosphate; Carbamoyl phosphate; Thymine; Thymidine; 3-Oxopropanoate; dCMP; Orotate; Uridine; (S)-Dihydroorotate; dTDP; dTMP; dUMP; Cytosine; Malonate; 5,6-Dihydrouracil; N-Carbamoyl-L-aspartate; dCTP; dTTP; dUTP; Cytidine; Deoxyuridine; 2-Deoxy-D-ribose 1-phosphate; dCDP; Barbiturate; Deoxycytidine; 3',5'-Cyclic CMP; 3-Hydroxypropanoate; Orotidine 5'-phosphate; Pseudouridine 5'-phosphate; (R)-3-Amino-2-methylpropanoate; dUDP; 3'-UMP; Carbamate; Pseudouridine; Methylmalonate; 2',3'-Cyclic CMP; 2',3'-Cyclic UMP; 5-Methylcytosine; 3-Ureidopropionate; 5-Hydroxymethyldeoxycytidylate; 5-Methylbarbiturate; 3'-CMP; P1,P4-Bis(5'-uridyl) tetraphosphate; 2'-Deoxy-5-hydroxymethylcytidine-5'-diphosphate; 2'-Deoxy-5-hydroxymethylcytidine-5'-triphosphate; 3-Oxo-3-ureidopropanoate; (Z)-3-Ureidoacrylate peracid; (Z)-3-Peroxyaminoacrylate; Aminoacrylate; Ureidoacrylate; 3-Oxo-3-ureidoisobutyrate; (R)-5,6-Dihydrothymine; (R)-3-Ureidoisobutyrate; 3',5'-Cyclic UMP

Related pathways
Pentose phosphate pathway; Arginine biosynthesis; Alanine, aspartate and glutamate metabolism; Valine, leucine and isoleucine degradation
